One subsystem of Lactobacillus_johnsonii_MAG_01_testmultiplegenomes (TheMEMOLab/SalmonMicrobialGenomeAtlas_SMGA), a genome-scale metabolic model of Lactobacillus johnsonii: 3 reactions and 4 genes.

reaction | equation | compartment | EC | gene rule | PMID
Guanine Phosphoribosyltransferase | Guanine + 5-Phospho-alpha-D-ribose 1-diphosphate → GMP + Diphosphate | cytosol | 2.4.2.22, 2.4.2.7, 2.4.2.8 | Lactobacillus_johnsonii_MAG_01__testmultiplegenomes.RAST.CDS.238 or Lactobacillus_johnsonii_MAG_01__testmultiplegenomes.RAST.CDS.156 or Lactobacillus_johnsonii_MAG_01__testmultiplegenomes.RAST.CDS.327 | -
Hypoxanthine Phosphoribosyltransferase (Hypoxanthine) | Hypoxanthine + 5-Phospho-alpha-D-ribose 1-diphosphate → IMP + Diphosphate | cytosol | 2.4.2.8 | Lactobacillus_johnsonii_MAG_01__testmultiplegenomes.RAST.CDS.238 or Lactobacillus_johnsonii_MAG_01__testmultiplegenomes.RAST.CDS.156 or Lactobacillus_johnsonii_MAG_01__testmultiplegenomes.RAST.CDS.327 | -
uracil phosphoribosyltransferase | 5-Phospho-alpha-D-ribose 1-diphosphate + uracil → Diphosphate + UMP | cytosol | 2.4.2.9 | Lactobacillus_johnsonii_MAG_01__testmultiplegenomes.RAST.CDS.632 | -

Subsystem: Nucleotide salvage pathway